Cofactor and Prosthetic Group Biosynthesis in an organism or community that the file does not name
Subsystem of A_odontolyticus (behzadk/ParaGEM), a genome-scale metabolic model of an organism or community that the file does not name. It holds 64 reactions and 60 genes.
The model file names no subsystems; reactions are grouped by the subsystem or pathway that their identifiers have in BiGG, VMH, KEGG or MetaCyc, so a group may be only a fragment of its pathway.

- L-Aspartate + H+ → Beta-Alanine + CO2 in the cytosol. Aspartate 1-decarboxylase (EC 4.1.1.15), encoded by EDN79965_1.
- Beta-Alanine + ATP + (R)-Pantoate → AMP + H+ + (R)-Pantothenate + Diphosphate in the cytosol. Pantothenate synthase (EC 6.3.2.1), encoded by EDN79966_1 or EDN80871_1.
- ATP + (R)-Pantothenate → D-4'-Phosphopantothenate + ADP + H+ in the cytosol. Pantothenate kinase (EC 2.7.1.33), encoded by EDN79874_1.
- D-4'-Phosphopantothenate + CTP + L-Cysteine → N-((R)-4-Phosphopantothenoyl)-L-cysteine + CMP + H+ + Diphosphate in the cytosol. Phosphopantothenate-cysteine ligase (EC 6.3.2.5), encoded by EDN80840_1.
- N-((R)-4-Phosphopantothenoyl)-L-cysteine + H+ → CO2 + Pantetheine 4'-phosphate in the cytosol. Phosphopantothenoylcysteine decarboxylase (EC 4.1.1.36), encoded by EDN80840_1.
- ATP + H+ + Pantetheine 4'-phosphate → Dephospho-CoA + Diphosphate in the cytosol. Pantetheine-phosphate adenylyltransferase (EC 2.7.7.3), encoded by EDN81064_1.
- ATP + Dephospho-CoA → ADP + CoA + H+ in the cytosol. Dephospho-CoA kinase (EC 2.7.1.24), encoded by EDN80903_1.
- D-Erythrose 4-phosphate + H2O + NAD+ ⇌ 4-Phospho-D-erythronate + 2 H+ + NADH in the cytosol. Erythrose 4-phosphate dehydrogenase (EC 1.2.1.72), encoded by EDN80885_1.
- 4-Phospho-D-erythronate + NAD+ ⇌ H+ + NADH + 2-Oxo-3-hydroxy-4-phosphobutanoate in the cytosol. Erythronate 4-phosphate (4per) dehydrogenase (EC 1.1.1.290), no gene assigned.
- L-Glutamate + 2-Oxo-3-hydroxy-4-phosphobutanoate ⇌ 2-Oxoglutarate + O-Phospho-4-hydroxy-L-threonine in the cytosol. O-Phospho-4-hydroxy-L-threonine:2-oxoglutarate aminotransferase (EC 2.6.1.52), encoded by EDN79946_1.
- 2-Oxoglutarate + H+ + Thiamine diphosphate → CO2 + Succinate semialdehyde-thiamin diphosphate anion in the cytosol. 2-oxoglutarate decarboxylase (EC 4.1.1.71), encoded by EDN80667_1.
- Isochorismate + Succinate semialdehyde-thiamin diphosphate anion → 2-Succinyl-6-hydroxy-2,4-cyclohexadiene-1-carboxylate + Pyruvate + Thiamine diphosphate in the cytosol. 2-succinyl-6-hydroxy-2,4-cyclohexadiene 1-carboxylate synthase, encoded by EDN80667_1.
- 2-Succinyl-6-hydroxy-2,4-cyclohexadiene-1-carboxylate → H2O + O-Succinylbenzoate in the cytosol. O-succinylbenzoate-CoA synthase (EC 4.2.1.113), encoded by EDN80666_1.
- ATP + CoA + O-Succinylbenzoate → AMP + Diphosphate + O-Succinylbenzoyl-CoA in the cytosol. O-succinylbenzoate-CoA ligase (EC 6.2.1.26), encoded by EDN80654_1 or EDN81187_1.
- O-Succinylbenzoyl-CoA → CoA + 1,4-Dihydroxy-2-naphthoate in the cytosol. Naphthoate synthase (EC 4.1.3.36), encoded by EDN80665_1.
- 1,4-Dihydroxy-2-naphthoate + All-trans-Octaprenyl diphosphate → 2-Demethylmenaquinone 8 + CO2 + H+ + Diphosphate in the cytosol. 1,4-dihydroxy-2-naphthoate octaprenyltransferase, encoded by EDN80653_1.
- 2-Demethylmenaquinone 8 + S-Adenosyl-L-methionine → S-Adenosyl-L-homocysteine + H+ + Menaquinone 8 in the cytosol. S-adenosylmethione:2-demethylmenaquinone methyltransferase, encoded by EDN80249_1.
- Glyceraldehyde 3-phosphate + H+ + Pyruvate → CO2 + 1-deoxy-D-xylulose 5-phosphate in the cytosol. 1-deoxy-D-xylulose 5-phosphate synthase (EC 2.2.1.7), encoded by EDN80988_1.
- 1-deoxy-D-xylulose 5-phosphate + H+ + NADPH → 2-C-methyl-D-erythritol 4-phosphate + NADP+ in the cytosol. 1-deoxy-D-xylulose reductoisomerase (EC 1.1.1.267), encoded by EDN81204_1.
- 2-C-methyl-D-erythritol 4-phosphate + CTP + H+ → 4-(cytidine 5'-diphospho)-2-C-methyl-D-erythritol + Diphosphate in the cytosol. 2-C-methyl-D-erythritol 4-phosphate cytidylyltransferase (EC 2.7.7.60), encoded by EDN80546_1.
- 4-(cytidine 5'-diphospho)-2-C-methyl-D-erythritol + ATP → 2-phospho-4-(cytidine 5'-diphospho)-2-C-methyl-D-erythritol + ADP + H+ in the cytosol. 4-(cytidine 5'-diphospho)-2-C-methyl-D-erythritol kinase (EC 2.7.1.148), encoded by EDN81652_1.
- 2-phospho-4-(cytidine 5'-diphospho)-2-C-methyl-D-erythritol → 2-C-methyl-D-erythritol 2,4-cyclodiphosphate + CMP in the cytosol. 2-C-methyl-D-erythritol 2,4-cyclodiphosphate synthase (EC 4.6.1.12), encoded by EDN80553_1.
- 2-C-methyl-D-erythritol 2,4-cyclodiphosphate + NADH → 1-hydroxy-2-methyl-2-(E)-butenyl 4-diphosphate + H2O + NAD+ in the cytosol. 2C-methyl-D-erythritol 2,4 cyclodiphosphate dehydratase, encoded by EDN81202_1.
- H+ + 1-hydroxy-2-methyl-2-(E)-butenyl 4-diphosphate + NADH → Dimethylallyl diphosphate + H2O + NAD+ in the cytosol. 1-hydroxy-2-methyl-2-(E)-butenyl 4-diphosphate reductase (dmpp) (EC 1.17.1.2), encoded by EDN79760_1 or EDN80905_1.
- Dimethylallyl diphosphate + Isopentenyl diphosphate → Geranyl diphosphate + Diphosphate in the cytosol. Dimethylallyltranstransferase (EC 2.5.1.1), encoded by EDN80706_1 or EDN81232_1.
- Geranyl diphosphate + Isopentenyl diphosphate → Farnesyl diphosphate + Diphosphate in the cytosol. Geranyltranstransferase (EC 2.5.1.10), encoded by EDN79764_1 or EDN80706_1 or EDN81232_1.
- Farnesyl diphosphate + 5 Isopentenyl diphosphate → All-trans-Octaprenyl diphosphate + 5 Diphosphate in the cytosol. Octaprenyl pyrophosphate synthase (EC 2.5.1.90), encoded by EDN80706_1.
- H+ + 1-hydroxy-2-methyl-2-(E)-butenyl 4-diphosphate + NADH → H2O + Isopentenyl diphosphate + NAD+ in the cytosol. 1-hydroxy-2-methyl-2-(E)-butenyl 4-diphosphate reductase (ipdp) (EC 1.17.1.2), encoded by EDN79760_1 or EDN80905_1.
- H2O + Thiamine diphosphate → H+ + Phosphate + Thiamin monophosphate in the cytosol. Thiamin pyrophosphatase (EC 3.6.1.15), encoded by EDN80315_1.
- ATP + Thiamin monophosphate → ADP + Thiamine diphosphate in the cytosol. Thiamine-phosphate kinase (EC 2.7.4.16), encoded by EDN81075_1.
- GTP + H2O → 2-Amino-4-hydroxy-6-(erythro-1,2,3-trihydroxypropyl)dihydropteridine triphosphate + Formate + H+ in the cytosol. GTP cyclohydrolase I (EC 3.5.4.16), encoded by EDN80608_1.
- 2-Amino-4-hydroxy-6-(erythro-1,2,3-trihydroxypropyl)dihydropteridine triphosphate + H2O → Dihydroneopterin monophosphate + H+ + Diphosphate in the cytosol. Dihydroneopterin triphosphate pyrophosphatase (EC 3.6.1.67), encoded by EDN80112_1 or EDN80350_1 or EDN80773_1 or EDN80964_1 or EDN81612_1.
- Dihydroneopterin monophosphate + H2O → Dihydroneopterin + Phosphate in the cytosol. Dihydroneopterin monophosphate dephosphorylase (EC 3.6.1.-), encoded by EDN80315_1 or EDN80350_1 or EDN81612_1.
- Dihydroneopterin ⇌ 6-hydroxymethyl dihydropterin + Glycolaldehyde in the cytosol. Dihydroneopterin aldolase reversible (EC 4.1.2.25), encoded by EDN80610_1.
- 6-hydroxymethyl dihydropterin + ATP → 6-hydroxymethyl-dihydropterin pyrophosphate + AMP + H+ in the cytosol. 6-hydroxymethyl-dihydropterin pyrophosphokinase (EC 2.7.6.3), encoded by EDN80610_1.
- 4-Aminobenzoate + 6-hydroxymethyl-dihydropterin pyrophosphate → Dihydropteroate + Diphosphate in the cytosol. Dihydropteroate synthase (EC 2.5.1.15), encoded by EDN80609_1.
- ATP + Dihydropteroate + L-Glutamate → ADP + 7,8-Dihydrofolate + H+ + Phosphate in the cytosol. Dihydrofolate synthase (EC 6.3.2.17), encoded by EDN81018_1.
- 7,8-Dihydrofolate + H+ + NADPH ⇌ NADP+ + 5,6,7,8-Tetrahydrofolate in the cytosol. Dihydrofolate reductase (EC 1.5.1.3), encoded by EDN81748_1.
- ATP + GTP → AMP + Guanosine 3'-diphosphate 5'-triphosphate + H+ in the cytosol. GTP diphosphokinase (EC 2.7.6.5), encoded by EDN80942_1.
- Guanosine 3'-diphosphate 5'-triphosphate + H2O → GTP + Diphosphate in the cytosol. Guanosine 3'-diphosphate 5'-triphosphate 3'-diphosphatase (EC 3.1.7.2), no gene assigned.
- Chorismate ⇌ Isochorismate in the cytosol. Isochorismate synthase (EC 5.4.4.2), encoded by EDN80670_1.
- 3-Methyl-2-oxobutanoate + H2O + 5,10-Methylenetetrahydrofolate → 2-Dehydropantoate + 5,6,7,8-Tetrahydrofolate in the cytosol. 3-methyl-2-oxobutanoate hydroxymethyltransferase (EC 2.1.2.11), encoded by EDN81178_1.
- 2-Dehydropantoate + H+ + NADPH → NADP+ + (R)-Pantoate in the cytosol. 2-dehydropantoate 2-reductase (EC 1.1.1.169), encoded by EDN81161_1.
- H2O + NAD+ → AMP + 2 H+ + NMN in the cytosol. NAD diphosphatase (EC 3.6.1.9), encoded by EDN79636_1 or EDN81740_1.
- ATP + NAD+ → ADP + H+ + NADP+ in the cytosol. NAD kinase (EC 2.7.1.23), encoded by EDN80767_1.
- H2O + Nicotinamide → Nicotinate + Ammonium in the cytosol. Nicotinamidase (EC 3.5.1.19), encoded by EDN81727_1.
- ATP + Riboflavin → ADP + FMN + H+ in the cytosol. Riboflavin kinase (EC 2.7.1.26), encoded by EDN81145_1.
- ATP + FMN + H+ → FAD + Diphosphate in the cytosol. FMN adenylyltransferase (EC 2.7.7.2), encoded by EDN81145_1.
- ATP + Thiamin → ADP + H+ + Thiamin monophosphate in the cytosol. Thiamine kinase (EC 2.7.1.89), no gene assigned.
- L-Aspartate + Fumarate → H+ + Iminoaspartate + Succinate in the cytosol. L-aspartate oxidase (EC 1.5.99), no gene assigned.
- Dihydroxyacetone phosphate + Iminoaspartate → 2 H2O + Phosphate + Quinolinate in the cytosol. Quinolinate synthase (EC 2.5.1.72), no gene assigned.
- 2 H+ + 5-Phospho-alpha-D-ribose 1-diphosphate + Quinolinate → CO2 + Nicotinate D-ribonucleotide + Diphosphate in the cytosol. Nicotinate-nucleotide diphosphorylase (carboxylating) (EC 2.4.2.19), no gene assigned.
- Coproporphyrinogen III + 2 H+ + O2 → 2 CO2 + 2 H2O + Protoporphyrinogen IX in the cytosol. Coproporphyrinogen oxidase (O2 required) (EC 1.3.3.3), encoded by EDN81352_1.
- 1.5 O2 + Protoporphyrinogen IX → 3 H2O + Protoporphyrin in the cytosol. Protoporphyrinogen oxidase (aerobic) (EC 1.3.3.4), encoded by EDN80328_1.
- Fe2+ + Protoporphyrin → 2 H+ + Protoheme in the cytosol. Ferrochelatase (EC 4.99.1.1), encoded by EDN80537_1 or EDN81682_1.
- L-Glutamate 1-semialdehyde ⇌ 5-Amino-4-oxopentanoate in the cytosol. Glutamate-1-semialdehyde aminotransferase (EC 5.4.3.8), encoded by EDN80332_1.
- 2 5-Amino-4-oxopentanoate → H+ + 2 H2O + Porphobilinogen in the cytosol. Porphobilinogen synthase (EC 4.2.1.24), encoded by EDN80331_1.
- H2O + 4 Porphobilinogen → Hydroxymethylbilane + 4 Ammonium in the cytosol. Hydroxymethylbilane synthase (EC 4.3.1.8), encoded by EDN80329_1.
- Hydroxymethylbilane → H2O + Uroporphyrinogen III in the cytosol. Uroporphyrinogen-III synthase (EC 4.2.1.75), encoded by EDN80330_1.
- 4 H+ + Uroporphyrinogen III → 4 CO2 + Coproporphyrinogen III in the cytosol. Uroporphyrinogen decarboxylase (uroporphyrinogen III) (EC 4.1.1.37), encoded by EDN80327_1.
- L-Glutamyl-tRNA(Glu) + H+ + NADPH → L-Glutamate 1-semialdehyde + NADP+ + TRNA (Glu) in the cytosol. Glutamyl-tRNA reductase (EC 1.2.1.70), encoded by EDN80326_1.
- ATP + L-Glutamate + TRNA (Glu) → AMP + L-Glutamyl-tRNA(Glu) + Diphosphate in the cytosol. Glutamyl-tRNA synthetase (EC 6.1.1.24), encoded by EDN80482_1.
- H2O + Pyridoxamine 5'-phosphate → Phosphate + Pyridoxamine in the cytosol. Hypothetical enyme (EC 3.1.3.74), encoded by EDN79987_1.
- ATP + Pyridoxamine → ADP + H+ + Pyridoxamine 5'-phosphate in the cytosol. Pyridoxamine kinase (EC 2.7.1.35), no gene assigned.